One subsystem of AGORA2 Staphylococcus aureus subsp aureus TCH70, a genome-scale metabolic model of Staphylococcus aureus subsp aureus TCH70, version 2.01: 23 reactions and 14 genes.

1. Carbamoyl-Phosphate Synthase (Glutamine-Hydrolysing), EC 6.3.5.5
   2 ATP + L-glutamine + H2O + Bicarbonate → 2 ADP + Carbamoyl phosphate + L-glutamate + 2 H+ + phosphate  (cytosol)
   Genes: 548475.3.115_4.peg or 548475.3.116_1.peg
   Rhea 18636; KEGG R00575; MetaNetX MNXR96485

2. aspartate carbamoyltransferase, EC 2.1.3.2
   L-aspartate + Carbamoyl phosphate → N-Carbamoyl-L-aspartate + H+ + phosphate  (cytosol)
   Genes: 548475.3.113_5.peg
   Rhea 20016; KEGG R01397; MetaNetX MNXR96080

3. Dihydroorotase, EC 3.5.2.3
   (S)-dihydroorotate + H2O ⇌ N-Carbamoyl-L-aspartate + H+  (cytosol)
   Genes: 548475.3.114_6.peg
   Rhea 24299; KEGG R01993; MetaNetX MNXR97428

4. CTP Synthase (Glutamine), EC 6.3.4.2
   ATP + L-glutamine + H2O + UTP → ADP + CTP + L-glutamate + 2 H+ + phosphate  (cytosol)
   Genes: 548475.3.2585_19.peg
   Rhea 26429; KEGG R00573; MetaNetX MNXR96945

5. dihydoorotic acid dehydrogenase (quinone8), EC 1.3.5.2
   (S)-dihydroorotate + Ubiquinone-8 → Orotate + Ubiquinol-8  (cytosol)
   Genes: 548475.3.1579_12.peg
   MetaNetX MNXR68704

6. Orotidine-5-phosphate pyrophosphate phosphoribosyltransferase, EC 2.4.2.10
   Orotate + 5-Phospho-alpha-D-ribose 1-diphosphate → Orotidine 5-phosphate + Diphosphate  (cytosol)
   Genes: 548475.3.118_13.peg
   MetaNetX MNXR69599

7. Orotidine-5-Phosphate Decarboxylase, EC 4.1.1.23
   H+ + Orotidine 5-phosphate → CO2 + UMP  (cytosol)
   Genes: 548475.3.117_14.peg
   Rhea 11599; KEGG R00965; MetaNetX MNXR102190

8. dihydroorotic acid (menaquinone-8), EC 1.3.5.2
   (S)-dihydroorotate + Menaquinone 8 → Menaquinol 8 + Orotate  (cytosol)
   Genes: 548475.3.1579_12.peg
   MetaNetX MNXR26702

9. Uridine Kinase (ATP:Uridine), EC 2.7.1.213, 2.7.1.48
   ATP + Uridine → ADP + H+ + UMP  (cytosol)
   Genes: HMPREF0773_RS21760
   KEGG R00964; MetaNetX MNXR105162

10. cytidine kinase (dCTP:Cytidine), EC 2.7.1.48
   Cytidine + dCTP → CMP + dCDP + H+  (cytosol)
   Genes: HMPREF0773_RS21760
   MetaNetX MNXR73903

11. cytidine kinase (dUTP:Cytidine), EC 2.7.1.48
   Cytidine + dUTP → CMP + dUDP + H+  (cytosol)
   Genes: HMPREF0773_RS21760
   MetaNetX MNXR73904

12. cytidine kinase (dATP:Cytidine), EC 2.7.1.48
   Cytidine + dATP → CMP + dADP + H+  (cytosol)
   Genes: HMPREF0773_RS21760
   MetaNetX MNXR59265

13. cytidine kinase (dGTP:Cytidine), EC 2.7.1.48
   Cytidine + dGTP → CMP + dGDP + H+  (cytosol)
   Genes: HMPREF0773_RS21760
   MetaNetX MNXR73843

14. cytidine kinase (dTTP:Cytidine), EC 2.7.1.48
   Cytidine + dTTP → CMP + dTDP + H+  (cytosol)
   Genes: HMPREF0773_RS21760
   MetaNetX MNXR73844

15. uridine kinase (GTP:Uridine), EC 2.7.1.48
   GTP + Uridine → GDP + H+ + UMP  (cytosol)
   Genes: HMPREF0773_RS21760
   KEGG R00968; MetaNetX MNXR105163

16. uridine kinase (ITP:Uridine), EC 2.7.1.48
   ITP(3-) + Uridine → H+ + IDP(3-) + UMP  (cytosol)
   Genes: HMPREF0773_RS21760
   KEGG R00970; MetaNetX MNXR105164

17. uridine kinase (UTP:Uridine), EC 2.7.1.48
   Uridine + UTP → H+ + UDP + UMP  (cytosol)
   Genes: HMPREF0773_RS21760
   MetaNetX MNXR73712

18. uridine kinase (dCTP:Uridine), EC 2.7.1.48
   dCTP + Uridine → dCDP + H+ + UMP  (cytosol)
   Genes: HMPREF0773_RS21760
   MetaNetX MNXR73895

19. uridine kinase (dUTP:Uridine), EC 2.7.1.48
   dUTP + Uridine → dUDP + H+ + UMP  (cytosol)
   Genes: HMPREF0773_RS21760
   MetaNetX MNXR73896

20. uridine kinase (dATP:Uridine), EC 2.7.1.48
   dATP + Uridine → dADP + H+ + UMP  (cytosol)
   Genes: HMPREF0773_RS21760
   MetaNetX MNXR59266

21. uridine kinase (dGTP:Uridine), EC 2.7.1.48
   dGTP + Uridine → dGDP + H+ + UMP  (cytosol)
   Genes: HMPREF0773_RS21760
   MetaNetX MNXR73814

22. uridine kinase (dTTP:Uridine), EC 2.7.1.48
   dTTP + Uridine → dTDP + H+ + UMP  (cytosol)
   Genes: HMPREF0773_RS21760
   MetaNetX MNXR73845

23. yUMP synthetase, EC 4.2.1.70
   alpha-D-Ribose 5-phosphate + uracil ⇌ H2O + Pseudouridine 5-phosphate  (cytosol)
   Genes: (HMPREF0773_RS18780 and HMPREF0773_RS23735) or (HMPREF0773_RS22325 and unknown gene and HMPREF0773_RS24105 and unknown genes and HMPREF0773_RS21100)
   MetaNetX MNXR70083

Genes: 548475.3.113_5.peg, 548475.3.115_4.peg, 548475.3.116_1.peg, 548475.3.2585_19.peg, 548475.3.1579_12.peg, 548475.3.114_6.peg, 548475.3.117_14.peg, 548475.3.118_13.peg, HMPREF0773_RS21760, HMPREF0773_RS18780, HMPREF0773_RS23735, HMPREF0773_RS22325, HMPREF0773_RS24105, HMPREF0773_RS21100

Subsystem: Pyrimidine synthesis